One subsystem of AGORA2 Salmonella enterica subsp enterica serovar Typhimurium str STm6, a genome-scale metabolic model of Salmonella enterica subsp enterica serovar Typhimurium str STm6, version 2.01: 4 reactions and 7 genes.

1. Diphosphomevalonate Decarboxylase, Cytosol
   (R)-5-Diphosphomevalonate + ATP -> ADP + CO2 + Isopentenyl diphosphate + phosphate  (cytosol)
   Genes: WP_000137623.1

2. Isopentenyl-Diphosphate D-Isomerase, EC 5.3.3.2
   Isopentenyl diphosphate <-> Dimethylallyl diphosphate  (cytosol)
   Genes: WP_000133994.1 or B575_RS47645

3. (2E,6E)-farnesyl-diphosphate diphosphate-lyase(alpha-farnesene-forming)
   Farnesyl diphosphate <-> alpha-Farnesene + Diphosphate  (cytosol)
   Genes: WP_000918456.1 or B575_RS30325

4. Mevalonate Kinase (ATP) Cytosol
   ATP + (R)-mevalonate -> (R)-5-phosphonatomevalonate(3-) + ADP + H+  (cytosol)
   Genes: B575_RS32655 or WP_001219277.1

Subsystem: Squalene and cholesterol synthesis